One subsystem of L_lactis_NZ9000 (DriesClose/Validation-PaRMMoSaHN), a genome-scale metabolic model of an organism or community that the file does not name: 18 reactions and 6 genes.

1. Adenosine:phosphate alpha-D-ribosyltransferase, EC 2.4.2.1
   Phosphate + Adenosine ⇌ Adenine + Ribose 1-phosphate  (cytosol)
   Genes: KDHFCO_08290

2. AMP:diphosphate phospho-D-ribosyltransferase, EC 2.4.2.7
   PRPP + Adenine → PPi + H+ + AMP  (cytosol)
   Genes: KDHFCO_00090 or KDHFCO_03220 or KDHFCO_05205

3. Deoxyadenosine:orthophosphate ribosyltransferase, EC 2.4.2.1
   Phosphate + Deoxyadenosine ⇌ Adenine + deoxyribose-1-phosphate  (cytosol)
   Genes: KDHFCO_08290

4. Deoxyguanosine:orthophosphate ribosyltransferase, EC 2.4.2.2, 2.4.2.4
   Phosphate + Deoxyguanosine ⇌ Guanine + deoxyribose-1-phosphate  (cytosol)
   Genes: KDHFCO_05560 or KDHFCO_08290

5. GMP:diphosphate 5-phospho-alpha-D-ribosyltransferase, EC 2.4.2.7
   PRPP + Guanine → PPi + H+ + GMP  (cytosol)
   Genes: KDHFCO_00090 or KDHFCO_03220 or KDHFCO_05205 or KDHFCO_07060

6. guanosine:phosphate alpha-D-ribosyltransferase, EC 2.4.2.1
   Phosphate + Guanosine ⇌ Ribose 1-phosphate + Guanine  (cytosol)
   Genes: KDHFCO_08290

7. inosine:phosphate alpha-D-ribosyltransferase, EC 2.4.2.1
   Phosphate + Inosine ⇌ Ribose 1-phosphate + HYXN  (cytosol)
   Genes: KDHFCO_08290

8. IMP:diphosphate phospho-D-ribosyltransferase, EC 2.4.2.8
   PRPP + HYXN → PPi + H+ + IMP  (cytosol)
   Genes: KDHFCO_00090 or KDHFCO_05205

9. Deoxyinosine:orthophosphate ribosyltransferase, EC 2.4.2.2, 2.4.2.4
   Phosphate + Deoxyinosine ⇌ HYXN + deoxyribose-1-phosphate  (cytosol)
   Genes: KDHFCO_05560 or KDHFCO_08290

10. deoxyuridine:orthophosphate 2-deoxy-D-ribosyltransferase, EC 2.4.2.2, 2.4.2.4
   Phosphate + Deoxyuridine ⇌ Uracil + deoxyribose-1-phosphate  (cytosol)
   Genes: KDHFCO_05560 or KDHFCO_08290

11. purine-nucleoside:phosphate ribosyltransferase, EC 2.4.2.1
   Phosphate + Nebularine ⇌ Ribose 1-phosphate + Purine  (cytosol)
   Genes: KDHFCO_08290

12. N-Ribosylnicotinamide:orthophosphate ribosyltransferase, EC 2.4.2.1
   Phosphate + N-Ribosylnicotinamide → H+ + Ribose 1-phosphate + Nicotinamide  (cytosol)
   Genes: KDHFCO_08290

13. Nicotinate D-ribonucleoside:orthophosphate ribosyltransferase, EC 2.4.2.1
   Phosphate + Nicotinate D-ribonucleoside → H+ + Ribose 1-phosphate + Niacin  (cytosol)
   Genes: KDHFCO_08290

14. Xanthosine:orthophosphate ribosyltransferase, EC 2.4.2.1
   Phosphate + Xanthosine → Ribose 1-phosphate + XAN  (cytosol)
   Genes: KDHFCO_08290

15. XMP:pyrophosphate phosphoribosyltransferase, EC 2.4.2.22
   PRPP + XAN → PPi + H+ + XMP  (cytosol)
   Genes: KDHFCO_00090 or KDHFCO_05205 or KDHFCO_07060

16. 6-thioinosine 5'-monophosphate:diphosphate phospho-D-ribosyltransferase, EC 2.4.2.8
   PRPP + Mercaptopurine ⇌ PPi + 6-Thioinosine 5'-monophosphate  (cytosol)
   Genes: KDHFCO_00090 or KDHFCO_05205

17. 6-methylthiopurine 5'-monophosphate ribonucleotide:diphosphate phospho-D-ribosyltransferase, EC 2.4.2.8
   PRPP + 6-Methylmercaptopurine → PPi + 6-Methylthioinosine-5'-monophosphate  (cytosol)
   Genes: KDHFCO_00090 or KDHFCO_05205

18. 6-thioguanosine monophosphate:diphosphate phospho-D-ribosyltransferase, EC 2.4.2.8
   PRPP + Thioguanine ⇌ PPi + 6-Thioguanosine monophosphate  (cytosol)
   Genes: KDHFCO_00090 or KDHFCO_05205

Subsystem: guanine and guanosine salvage